Methane metabolism in Coprococcus comes ATCC 27758
Subsystem of . (ModelSEED/MicrobiomeNotebooks), a genome-scale metabolic model of Coprococcus comes ATCC 27758. It holds 13 reactions and 9 genes.
The model file names no subsystems; reactions are grouped by the subsystem or pathway that their identifiers have in BiGG, VMH, KEGG or MetaCyc, so a group may be only a fragment of its pathway.

1. cis-(homo)3aconitate hydrolase, EC 4.2.1.114
   H2O + cis-(homo)3aconitate <-> (-)threo-iso(homo)3citrate  (cytosol)
   Genes: GDGJDA_15390

2. methanol:NAD+ oxidoreductase, EC 1.1.1.244
   NAD + Methanol <-> NADH + Formaldehyde + H+  (cytosol)
   Genes: GDGJDA_05300

3. S-(hydroxymethyl)glutathione synthase, EC 4.4.1.22
   GSH + Formaldehyde <-> S-(Hydroxymethyl)glutathione  (cytosol)

4. 7-mercaptoheptanoylthreonine synthase
   ATP + L-Threonine + 7-mercaptoheptanoic acid -> ADP + Phosphate + H+ + 7-mercaptoheptanoylthreonine  (cytosol)

5. coenzyme b synthatse, EC 2.7.1.-
   7-mercaptoheptanoylthreonine + ATP -> ADP + HTP  (cytosol)

6. (2S)-lactyl-2-diphospho-5'-guanosine:7,8-didemethyl-8-hydroxy-5-deazariboflavin lactylphosphotransferase, EC 2.7.8.28
   7,8-didemethyl-8-hydroxy-5-deazariboflavin + lactyl-(2)-diphospho-(5')-guanosine -> H+ + GMP + 10-[(2S,3S,4R)-5-{[(1S)-1-carboxylatoethyl phosphonato]oxy}-2,3,4-trihydroxypentyl]-8-hydroxy- 2,4-dioxo-2H,3H,4H,10H-pyrimido[4,5-b]quinolin-3-ide  (cytosol)

7. L-glutamate:coenzyme F420-0 ligase (GDP-forming), EC 6.3.2.31
   10-[(2S,3S,4R)-5-{[(1S)-1-carboxylatoethyl phosphonato]oxy}-2,3,4-trihydroxypentyl]-8-hydroxy- 2,4-dioxo-2H,3H,4H,10H-pyrimido[4,5-b]quinolin-3-ide + L-Glutamate + GTP -> Coenzyme F420-1 + Phosphate + GDP + H+  (cytosol)

8. L-glutamate:coenzyme F420-1 ligase (GDP-forming), EC 6.3.2.34
   L-Glutamate + GTP + Coenzyme F420-1 -> Phosphate + GDP + H+ + Coenzyme F420  (cytosol)

9. L-glutamate:coenzyme gamma-F420-2 (ADP-forming), EC 6.3.2.32
   Coenzyme F420 + ATP + L-Glutamate -> ADP + Phosphate + H+ + 5-O-({[(2S)-1-{[(1S)-1-carboxylato-4-{[(1S)-1-carboxylato-4-{[(1S)-1,3-dicarboxylatopropyl]amino}-4-oxobutyl]amino}-4-oxobutyl]amino}-1-oxopropan-2-yl]oxy}phosphinato)-1-deoxy-1-(8-hydroxy-2,4-dioxo-2H-pyrimido[4,5-b]quinolin-3-id-10(4H)-yl)-D-ribitol  (cytosol)

10. ATP:D-fructose-6-phosphate 1-phosphotransferase, EC 2.7.1.11
   ATP + D-fructose-6-phosphate -> ADP + H+ + D-fructose-1,6-bisphosphate  (cytosol)
   Genes: GDGJDA_13315 or GDGJDA_15090 or GDGJDA_15505

11. D-Fructose-1,6-bisphosphate 1-phosphohydrolase, EC 3.1.3.11
   H2O + D-fructose-1,6-bisphosphate -> Phosphate + D-fructose-6-phosphate  (cytosol)
   Genes: GDGJDA_11120 or GDGJDA_11125 or GDGJDA_15535

12. D-fructose-1,6-bisphosphate D-glyceraldehyde-3-phosphate-lyase (glycerone-phosphate-forming), EC 4.1.2.13
   D-fructose-1,6-bisphosphate <-> Glycerone-phosphate + Glyceraldehyde3-phosphate  (cytosol)
   Genes: GDGJDA_02970

13. D-Xylulose-5-phosphate:formaldehyde glycolaldehydetransferase, EC 2.2.1.3
   Glyceraldehyde3-phosphate + Glycerone -> Formaldehyde + D-Xylulose5-phosphate  (cytosol)

Genes: GDGJDA_13315, GDGJDA_15090, GDGJDA_15505, GDGJDA_11120, GDGJDA_11125, GDGJDA_15535, GDGJDA_02970, GDGJDA_15390, GDGJDA_05300